A KEGG organism pathway
Organism: Alternaria alternata (Eukaryotes > Fungi > Ascomycetes > Dothideomycetes)
Projected from a reference pathway through KEGG orthologs, so not all of it need apply to this organism.

[Reaction sequence 1]
(1) Sulfate => Adenylyl sulfate. ATP + Sulfate <=> Diphosphate + Adenylyl sulfate (R00529, EC 2.7.7.4). Catalysed by sulfate adenylyltransferase: CC77DRAFT_951586.
(2) Adenylyl sulfate => 3'-Phosphoadenylyl sulfate. ATP + Adenylyl sulfate <=> ADP + 3'-Phosphoadenylyl sulfate (R00509, EC 2.7.1.25). Catalysed by adenylylsulfate kinase: CC77DRAFT_786633.
(3) 3'-Phosphoadenylyl sulfate => Sulfite. Thioredoxin + 3'-Phosphoadenylyl sulfate <=> Thioredoxin disulfide + Sulfite + Adenosine 3',5'-bisphosphate (R02021, EC 1.8.4.8). Catalysed by phosphoadenosine phosphosulfate reductase: CC77DRAFT_925110.
(4) Sulfite => Hydrogen sulfide. Hydrogen sulfide + 3 NADP+ + 3 H2O <=> Sulfite + 3 NADPH + 3 H+ (R00858, EC 1.8.1.2). Catalysed by sulfite reductase (NADPH) flavoprotein alpha-component: CC77DRAFT_599765; sulfite reductase (NADPH) hemoprotein beta-component: CC77DRAFT_1020633.

[Further reactions]
Hydrogen sulfide => L-Cysteine. O-Acetyl-L-serine + Hydrogen sulfide <=> L-Cysteine + Acetate (R00897, EC 2.5.1.47). Catalysed by cysteine synthase: CC77DRAFT_1038991, CC77DRAFT_933768; O-acetylhomoserine/O-acetylserine sulfhydrylase: CC77DRAFT_1022955, CC77DRAFT_1080488.

This pathway is Sulfur cycle - Alternaria alternata.
KEGG pathway aalt01320
Class: Pathway map

[Modules complete in this genome]
Assimilatory sulfate reduction, sulfate => H2S (M00176)
